Terpenoid backbone biosynthesis in an organism or community that the file does not name
Subsystem of iRhto1108C (ranaabarghout/kinGEMs), a genome-scale metabolic model of an organism or community that the file does not name. It holds 4 reactions and 2 genes.
The model file names no subsystems; reactions are grouped by the subsystem or pathway that their identifiers have in BiGG, VMH, KEGG or MetaCyc, so a group may be only a fragment of its pathway.

1. geranylgeranyltranstransferase, EC 2.5.1.81
   geranylgeranyl diphosphate + isopentenyl diphosphate => pentaprenyl diphosphate + diphosphate  (lipid particle)
   Genes: RER2

2. trans-pentaprenyltranstransferase, EC 2.5.1.-
   isopentenyl diphosphate + pentaprenyl diphosphate => diphosphate + hexaprenyl diphosphate  (lipid particle)
   Genes: RER2

3. geranylgeranyltranstransferase, EC 2.5.1.81
   geranylgeranyl diphosphate + isopentenyl diphosphate => pentaprenyl diphosphate + diphosphate  (cytoplasm)

4. trans-pentaprenyltranstransferase, EC 2.5.1.-
   isopentenyl diphosphate + pentaprenyl diphosphate => diphosphate + hexaprenyl diphosphate  (mitochondrion)
   Genes: COQ1